Benzoate degradation in Klebsiella pneumoniae strain iKP_SP1188
Subsystem of iYL1228 strain model iKP_SP1188, a genome-scale metabolic model of Klebsiella pneumoniae strain iKP_SP1188. It holds 8 reactions and 13 genes.

- Benzoate + H+ + Nicotinamide adenine dinucleotide - reduced + O2 => Cis-1,2-Dihydroxycyclohexa-3,5-diene-1-carboxylate + Nicotinamide adenine dinucleotide in the cytosol. Benzoate 1,2-dioxygenase (EC 1.14.12.10), encoded by KPSP_01122 and KPSP_01120 and KPSP_01121.
- Cis-1,2-Dihydroxycyclohexa-3,5-diene-1-carboxylate + Nicotinamide adenine dinucleotide => Catechol + CO2 + Nicotinamide adenine dinucleotide - reduced in the cytosol. 1,2-dihydrodihydroxybenzoate dehydrogenase (EC 1.3.1.25), encoded by KPSP_01123.
- Catechol + O2 => Cis,cis-Muconate + 2 H+ in the cytosol. Catechol 1,2-dioxygenase; (EC 1.13.11.1), encoded by KPSP_01119.
- Cis,cis-Muconate + H+ <=> Mucolactone in the cytosol. Muconate cycloisomerase (EC 5.5.1.1), encoded by KPSP_01117.
- Mucolactone <=> 5-Oxo-4,5-dihydrofuran-2-acetate in the cytosol. Mucolactone isomerase (EC 5.3.3.4), encoded by KPSP_01118.
- 5-Oxo-4,5-dihydrofuran-2-acetate + H2O => 3-Oxoadipate + H+ in the cytosol. 3-oxoadipate enol-lactone hydrolase (EC 3.1.1.24), encoded by KPSP_04552.
- 3-Oxoadipate + Succinyl-CoA => 3-Oxoadipyl-CoA + Succinate in the cytosol. 3-oxoadipate CoA-transferase (EC 2.8.3.6), encoded by KPSP_04556 and KPSP_04555.
- Coenzyme A + 3-Oxoadipyl-CoA => Acetyl-CoA + Succinyl-CoA in the cytosol. 3-oxoadipyl-CoA thiolase (EC 2.3.1.16, 2.3.1.174), encoded by KPSP_01465 or KPSP_04554 or KPSP_00947.